Path2Models BMID000000140297: Xylene degradation
Organism: Oligotropha carboxidovorans (strain ATCC 49405 / DSM 1227 / OM5)
4 reactions and 2 genes.
The model assigns no subsystems; reactions are grouped by the KEGG pathway of their KEGG reaction, so a group may be only a fragment of its pathway. Arrows are two-way because the pipeline did not curate directions.

1. 2-Hydroxy-5-methyl-cis,cis-muconate 2-Oxo-5-methyl-cis-muconate isomerase (MNXR30526_i), EC 5.3.2.-
   2-Hydroxy-5-methyl-cis,cis-muconate <-> 5-methyl-2-oxo-3-hexene-1,6-dioate  (intracellular)
   Genes: OCAR_7220

2. R05297 (MNXR55808_i), EC 4.2.1.132, 4.2.1.80
   2-Hydroxy-cis-hex-2,4-dienoate + H2O <-> 4-hydroxy-2-oxohexanoate  (intracellular)

3. R05298 (MNXR2998_i), EC 4.1.3.-, 4.1.3.39
   pyruvate + propanal <-> 4-hydroxy-2-oxohexanoate  (intracellular)
   Genes: MetaCyc_GJPZ_2679_MONOMER

4. acetaldehyde:NAD+ oxidoreductase (CoA-acetylating) (MNXR353_i), EC 1.2.1.10
   H(+) + NADH(2-) + acetyl-CoA(4-) <-> CoA + acetaldehyde + NAD(+)  (intracellular)